Biotin metabolism in Lactobacillus casei W56
Subsystem of AGORA2 Lactobacillus casei W56, a genome-scale metabolic model of Lactobacillus casei W56, version 2.01. It holds 3 reactions and 7 genes.
Reactions are grouped by the subsystem they have in other AGORA2 strains.

1. Biotin-amide amidohydrolase (BAAH)
   Biotin amide + Water <-> Biotin + Ammonium  (cytoplasm)
   Genes: WP_003569971.1 or WP_012491700.1 or WP_012492165.1 or BN194_RS09860 or BN194_RS06855

2. biotin-carboxyl-carrier-protein:carbon-dioxide ligase (ADP-forming) (BTNCLi)
   Holocarboxylase (biotin covalent bound to Lys residue of apoC) + ATP + Bicarbonate -> ADP + Carboxybiotin-carboxyl-carrier protein + proton + hydrogenphosphate  (cytoplasm)
   Genes: unknown genes and BN194_RS11245 and unknown gene) or WP_012491687.1

3. Biotinidase (Biotin) (BTND1), EC 3.5.1.12
   Biocytin + Water -> Biotin + L-lysine  (cytoplasm)
   Genes: WP_012491700.1 or WP_003569971.1 or BN194_RS09860 or BN194_RS06855 or WP_012492165.1
   MetaNetX MNXR96331

Genes: WP_003569971.1, WP_012491700.1, WP_012492165.1, BN194_RS09860, BN194_RS06855, BN194_RS11245, WP_012491687.1